backUp (SysBioChalmers/LiverCellMetabolismSimulation): Ether lipid metabolism
Organism: Homo sapiens
15 reactions and 48 genes.

1. HMR_0703, EC 1.2.1.2
   2 H+ + 2 NADPH + palmitoyl-CoA -> CoA + hexadecanol + 2 NADP+  (compartment p)
   Genes: FAR2 or FAR1

2. HMR_0706, EC 2.3.1.42
   1-palmitoyl-dihydroxyacetone-phosphate + hexadecanol -> GO3P + palmitate  (compartment p)
   Genes: GNPAT

3. HMR_0705, EC 2.3.1.42
   DHAP + palmitoyl-CoA -> 1-palmitoyl-dihydroxyacetone-phosphate + CoA  (compartment p)
   Genes: GNPAT

4. HMR_0708, EC 2.3.1.42
   GO3P + H+ + NADPH -> 1-hexadecylglycerol-3-phosphate + NADP+  (cytosol)
   Genes: GNPAT

5. HMR_7598, EC 3.1.3.4
   2-acyl-1-alkyl-sn-glycero-3-phosphate + H2O -> 1-alkyl-2-acylglycerol + Pi  (cytosol)
   Genes: PLPP1 or LPIN2 or PLPPR2 or PLPPR4 or PLPPR3 or LPIN3 or LPIN1 or PLPP2 or PLPP5 or PLPP3 or PLPP4

6. HMR_7600, EC 2.7.8.2
   1-alkyl-2-acylglycerol + CDP-choline -> 1-radyl-2-acyl-sn-glycero-3-phosphocholine + CMP  (cytosol)
   Genes: CHPT1 or CEPT1

7. HMR_7615, EC 3.1.1.4
   1-radyl-2-acyl-sn-glycero-3-phosphocholine + H2O -> 1-organyl-2-lyso-sn-glycero-3-phosphocholine + fatty acid-LD-TG2 pool  (cytosol)
   Genes: PLA2G10 or PLA2G3 or PLA2G4C or PLA2G4A or PLA2G2D or PLA2G12A or PLA2G5 or PLA2G12B or PLA2G2F or PLA2G4D or PLB1 or PLA2G4F or JMJD7-PLA2G4B or PLA2G1B or PLAAT3 or PLA2G6 or PLA2G2C or PLA2G4E or PLA2G2A or PLA2G2E or PLA2G4B

8. HMR_7614, EC 2.3.1.23
   1-organyl-2-lyso-sn-glycero-3-phosphocholine + acyl-CoA-LD-TG2 pool -> 1-radyl-2-acyl-sn-glycero-3-phosphocholine + CoA  (cytosol)
   Genes: LPCAT2 or LPCAT3 or LPCAT1 or LPCAT4

9. HMR_7604, EC 2.7.8.1
   1-alkenyl-2-acylglycerol + CDP-ethanolamine <-> CMP + O-1-alk-1-enyl-2-acyl-sn-glycero-3-phosphoethanolamine  (cytosol)
   Genes: CEPT1 or SELENOI

10. HMR_7603, EC 3.1.1.4
   H2O + O-1-alk-1-enyl-2-acyl-sn-glycero-3-phosphoethanolamine -> 1-(1-alkenyl)-sn-glycero-3-phosphoethanolamine + fatty acid-LD-TG2 pool  (cytosol)
   Genes: PLA2G10 or PLA2G3 or PLA2G4C or PLA2G4A or PLA2G2D or PLA2G12A or PLA2G5 or PLA2G12B or PLA2G2F or PLA2G4D or PLB1 or PLA2G4F or JMJD7-PLA2G4B or PLA2G1B or PLAAT3 or PLA2G6 or PLA2G2C or PLA2G4E or PLA2G2A or PLA2G2E or PLA2G4B

11. HMR_7602, EC 2.3.1.23
   1-(1-alkenyl)-sn-glycero-3-phosphoethanolamine + acyl-CoA-LD-TG2 pool -> CoA + O-1-alk-1-enyl-2-acyl-sn-glycero-3-phosphoethanolamine  (cytosol)
   Genes: LPCAT2 or LPCAT3 or LPCAT1 or LPCAT4

12. HMR_7605, EC 3.1.4.4
   H2O + O-1-alk-1-enyl-2-acyl-sn-glycero-3-phosphoethanolamine -> 2-acyl-1-(1-alkenyl)-sn-glycero-3-phosphate + ethanolamine  (cytosol)
   Genes: PLD1 or PLD3 or PLD2 or PLD4

13. HMR_7606, EC 3.1.4.38
   1-(1-alkenyl)-sn-glycero-3-phosphoethanolamine + H2O -> 1-(1-alkenyl)-sn-glycerol + ethanolamine-phosphate  (cytosol)
   Genes: ENPP6

14. HMR_7607, EC 3.1.4.39
   1-(1-alkenyl)-sn-glycero-3-phosphoethanolamine + H2O -> 1-(1-alkenyl)-sn-glycero-3-phosphate + ethanolamine  (cytosol)
   Genes: ENPP2

15. HMR_7610, EC 2.7.8.2
   1-alkyl-2-acetyl-sn-glycerol + CDP-choline <-> 2-acetyl-1-alkyl-sn-glycero-3-phosphocholine + CMP  (cytosol)
   Genes: CHPT1 or CEPT1